Carbon fixation in photosynthetic organisms - Citrobacter sp. CFNIH10
KEGG pathway cir00710
Organism: Citrobacter sp. CFNIH10 (Prokaryotes > Bacteria > Enterobacteria > Citrobacter)
Derived from the reference map by orthology, which does not show that the pathway is active here.
Class: Metabolism > Energy metabolism

[CAM (Crassulacean acid metabolism), dark (module M00168, complete in this genome)]
1. Phosphoenolpyruvate + CO2 => Oxaloacetate. Orthophosphate + Oxaloacetate <=> H2O + Phosphoenolpyruvate + CO2 (R00345, EC 4.1.1.31). Catalysed by phosphoenolpyruvate carboxylase: C2U53_11085.
2. Oxaloacetate => (S)-Malate. (S)-Malate + NAD+ <=> Oxaloacetate + NADH + H+ (R00342, EC 1.1.1.37). Catalysed by malate dehydrogenase: C2U53_06850.

[Reductive pentose phosphate cycle (Calvin cycle) (module M00165, partly present)]
1. CO2 + D-Ribulose 1,5-bisphosphate => 3-Phospho-D-glycerate. Reaction R00024. No gene is listed for this step.
2. 3-Phospho-D-glycerate => 3-Phospho-D-glyceroyl phosphate. ATP + 3-Phospho-D-glycerate <=> ADP + 3-Phospho-D-glyceroyl phosphate (R01512, EC 2.7.2.3). Catalysed by phosphoglycerate kinase: C2U53_05015.
3. 3-Phospho-D-glyceroyl phosphate => D-Glyceraldehyde 3-phosphate. D-Glyceraldehyde 3-phosphate + Orthophosphate + NAD+ <=> 3-Phospho-D-glyceroyl phosphate + NADH + H+ (R01061, EC 1.2.1.12). Catalysed by glyceraldehyde 3-phosphate dehydrogenase (phosphorylating): gap (C2U53_22625), C2U53_20875, gap (C2U53_23580).
4. D-Glyceraldehyde 3-phosphate <=> Glycerone phosphate (R01015, EC 5.3.1.1). Catalysed by triosephosphate isomerase (TIM): C2U53_10905.
5. D-Glyceraldehyde 3-phosphate + Glycerone phosphate => D-Fructose 1,6-bisphosphate. D-Fructose 1,6-bisphosphate <=> Glycerone phosphate + D-Glyceraldehyde 3-phosphate (R01068, EC 4.1.2.13). Catalysed by fructose-bisphosphate aldolase, class II: fba (C2U53_15575), C2U53_05010, C2U53_10715; fructose-bisphosphate aldolase, class I: C2U53_26430.
6. D-Fructose 1,6-bisphosphate => D-Fructose 6-phosphate. D-Fructose 1,6-bisphosphate + H2O <=> D-Fructose 6-phosphate + Orthophosphate (R00762, EC 3.1.3.11). Catalysed by fructose-1,6-bisphosphatase II: glpX (C2U53_10925), glpX (C2U53_05035); fructose-1,6-bisphosphatase I: C2U53_12905.
7. D-Fructose 6-phosphate + D-Glyceraldehyde 3-phosphate <=> D-Erythrose 4-phosphate + D-Xylulose 5-phosphate (R01067, EC 2.2.1.1). Catalysed by transketolase: tkt (C2U53_05055), C2U53_16460, C2U53_16465, tkt (C2U53_28650).
8. D-Erythrose 4-phosphate + Glycerone phosphate => Sedoheptulose 1,7-bisphosphate. Sedoheptulose 1,7-bisphosphate <=> Glycerone phosphate + D-Erythrose 4-phosphate (R01829, EC 4.1.2.13). Catalysed by fructose-bisphosphate aldolase, class II: fba, C2U53_05010, C2U53_10715; fructose-bisphosphate aldolase, class I: C2U53_26430.
9. From the product of step 7: D-Erythrose 4-phosphate + D-Fructose 6-phosphate => Sedoheptulose 7-phosphate + D-Glyceraldehyde 3-phosphate. Sedoheptulose 7-phosphate + D-Glyceraldehyde 3-phosphate <=> D-Erythrose 4-phosphate + D-Fructose 6-phosphate (R08575, EC 2.2.1.2). Catalysed by transaldolase: tal (C2U53_04865), tal (C2U53_28645).
10. From the product of step 8: Sedoheptulose 1,7-bisphosphate => Sedoheptulose 7-phosphate. Reaction R01845. No gene is listed for this step.
11. Sedoheptulose 7-phosphate + D-Glyceraldehyde 3-phosphate <=> D-Ribose 5-phosphate + D-Xylulose 5-phosphate (R01641, EC 2.2.1.1). Catalysed by transketolase: tkt, C2U53_16460, C2U53_16465.
12. D-Ribose 5-phosphate <=> D-Ribulose 5-phosphate (R01056, EC 5.3.1.6). Catalysed by ribose 5-phosphate isomerase A: C2U53_13880.
13. From the product of step 11: D-Xylulose 5-phosphate => D-Ribulose 5-phosphate. D-Ribulose 5-phosphate <=> D-Xylulose 5-phosphate (R01529, EC 5.1.3.1). Catalysed by ribulose-phosphate 3-epimerase: C2U53_07535, C2U53_13395.
14. D-Ribulose 5-phosphate => D-Ribulose 1,5-bisphosphate. ATP + D-Ribulose 5-phosphate <=> ADP + D-Ribulose 1,5-bisphosphate (R01523, EC 2.7.1.19). Catalysed by phosphoribulokinase: C2U53_07430.

[Further reactions]
* Oxaloacetate => Phosphoenolpyruvate. ATP + Oxaloacetate <=> ADP + Phosphoenolpyruvate + CO2 (R00341, EC 4.1.1.49). Catalysed by phosphoenolpyruvate carboxykinase (ATP): pckA (C2U53_07620).
* (S)-Malate <=> Pyruvate + CO2. (S)-Malate + NADP+ <=> Pyruvate + CO2 + NADPH + H+ (R00216, EC 1.1.1.40). Catalysed by malate dehydrogenase (oxaloacetate-decarboxylating)(NADP+): C2U53_28635.

[Modules complete in this genome]
* CAM (Crassulacean acid metabolism), dark (M00168)
